Cardiolipin Biosynthesis CL(16:1(9Z)/20:3(11Z,14Z,17Z)/16:0/22:6(4Z,7Z,10Z,13Z,16Z,19Z)) (SMP0285127)

Organism: Mus musculus
Category: Metabolite Pathway / Metabolic

Description
Cardiolipin (CL) is an important component of the inner mitochondrial membrane where it constitutes about 20% of the total lipid composition. It is essential for the optimal function of numerous enzymes that are involved in mitochondrial energy metabolism (Wikipedia). Cardiolipin biosynthesis occurs mainly in the mitochondria, but there also exists an alternative synthesis route for CDP-diacylglycerol that takes place in the endoplasmic reticulum. This second route may supplement this pathway. All membrane-localized enzymes are coloured dark green in the image. First, dihydroxyacetone phosphate (or glycerone phosphate) from glycolysis is used by the cytosolic enzyme glycerol-3-phosphate dehydrogenase [NAD(+)] to synthesize sn-glycerol 3-phosphate. Second, the mitochondrial outer membrane enzyme glycerol-3-phosphate acyltransferase esterifies an acyl-group to the sn-1 position of sn-glycerol 3-phosphate to form 1-acyl-sn-glycerol 3-phosphate (lysophosphatidic acid or LPA). Third, the enzyme 1-acyl-sn-glycerol-3-phosphate acyltransferase converts LPA into phosphatidic acid (PA or 1,2-diacyl-sn-glycerol 3-phosphate) by esterifying an acyl-group to the sn-2 position of the glycerol backbone. PA is then transferred to the inner mitochondrial membrane to continue cardiolipin synthesis. Fourth, magnesium-dependent phosphatidate cytidylyltransferase catalyzes the conversion of PA into CDP-diacylglycerol. Fifth, CDP-diacylglycerol--glycerol-3-phosphate 3-phosphatidyltransferase synthesizes phosphatidylglycerophosphate (PGP). Sixth, phosphatidylglycerophosphatase and protein-tyrosine phosphatase dephosphorylates PGP to form phosphatidylglycerol (PG). Last, cardiolipin synthase catalyzes the synthesis of cardiolipin by transferring a phosphatidyl group from a second CDP-diacylglycerol to PG. It requires a divalent metal cation cofactor.

Reactions among these elements
1. Dihydroxyacetone phosphate + NADH => Glycerol 3-phosphate + NAD; catalyst: Glycerol-3-phosphate dehydrogenase [NAD(+)], cytoplasmic (Gpd1)

Proteins
Glycerol-3-phosphate dehydrogenase [NAD(+)], cytoplasmic (Gpd1, P13707); Glycerol-3-phosphate dehydrogenase [NAD(+)], cytoplasmic (Gpd1, Q5DTS5); 1-Acyl-sn-glycerol-3-phosphate acyltransferase epsilon (Agpat5, Q9D1E8); 1-acyl-sn-glycerol-3-phosphate acyltransferase epsilon (Agpat5, Q8CGN6); Phosphatidate cytidylyltransferase 2 (Cds2, Q99L43); Phosphatidate cytidylyltransferase 2 (Cds2, Q6NSU1); CDP-diacylglycerol--glycerol-3-phosphate 3-phosphatidyltransferase, mitochondrial (Pgs1, Q8BHF7); CDP-diacylglycerol--glycerol-3-phosphate 3-phosphatidyltransferase, mitochondrial (Pgs1, Q8R4R7); Phosphatidylglycerophosphatase and protein-tyrosine phosphatase 1 (Ptpmt1, Q66GT5); Phosphatidylglycerophosphatase and protein-tyrosine phosphatase 1 (Ptpmt1, Q9D622); Glycerol-3-phosphate acyltransferase; Cardiolipin synthase

Genes in the diagram
Gpam, Crls1

Metabolites
CDP-DG(16:0/22:6(4Z,7Z,10Z,13Z,16Z,19Z)); Coenzyme A; Cytidine monophosphate; Cytidine triphosphate; Dihydroxyacetone phosphate; Eicosatrienoyl-CoA; Glycerol 3-phosphate; Hydrogen Ion; LysoPA(16:1(9Z)/0:0); NAD; NADH; PG(16:0/16:0); Phosphate; Pyrophosphate; Water

References
PMID 3027100, PMID 3755721, PMID 3015943, PMID 1721057, PMID 16682971, PMID 16141072